# De Novo Triacylglycerol Biosynthesis TG(a-25:0/i-22:0/22:0) (SMP0039559, PW040463)

Organism: Homo sapiens
Category: Metabolic

## Summary
A triglyceride (TG, triacylglycerol, TAG, or triacylglyceride) is an ester derived from glycerol and three fatty acids. Triglycerides are the main constituents of body fat in humans and other animals, as well as vegetable fat. They are also present in the blood to enable the bidirectional transference of adipose fat and blood glucose from the liver, and are a major component of human skin oils. (Wikipedia) De novo biosynthesis of triglycerides is also known as the phosphatidic acid pathway, and it is mainly associated with the liver and adipose tissue. All membrane-localized enzymes are coloured dark green in the image. First, dihydroxyacetone phosphate (or glycerone phosphate) from glycolysis is used by the cytosolic enzyme glycerol-3-phosphate dehydrogenase [NAD(+)] to synthesize sn-glycerol 3-phosphate. Second, the mitochondrial outer membrane enzyme glycerol-3-phosphate acyltransferase esterifies an acyl-group to the sn-1 position of sn-glycerol 3-phosphate to form 1-acyl-sn-glycerol 3-phosphate (lysophosphatidic acid or LPA). The next three steps are localized to the endoplasmic reticulum membrane. The enzyme 1-acyl-sn-glycerol-3-phosphate acyltransferase converts LPA into phosphatidic acid (1,2-diacyl-sn-glycerol 3-phosphate) by esterifying an acyl-group to the sn-2 position of the glycerol backbone. Next, magnesium-dependent phosphatidate phosphatase catalyzes the conversion of phosphatidic acid into diacylglycerol. Last, the enzyme diacylglycerol O-acyltransferase synthesizes triacylglycerol from diacylglycerol and a fatty acyl-CoA.

## Steps
1. NADH + Dihydroxyacetone phosphate + Hydrogen Ion => NAD + Glycerol 3-phosphate; enzyme: Glycerol-3-phosphate dehydrogenase [NAD(+)], cytoplasmic (GPD1)
2. Anteisopentacosanoyl-CoA + Glycerol 3-phosphate => Coenzyme A + LPA(a-25:0/0:0); enzyme: Glycerol-3-phosphate acyltransferase 1, mitochondrial (GPAM)
3. LPA(a-25:0/0:0) + Isodocosanoyl-CoA => Coenzyme A + PA(a-25:0/i-22:0); enzyme: 1-acyl-sn-glycerol-3-phosphate acyltransferase alpha (AGPAT1)
4. Water + PA(a-25:0/i-22:0) => DG(a-25:0/i-22:0/0:0) + Phosphate; enzyme: Phosphatidate phosphatase LPIN1 (LPIN1)
5. DG(a-25:0/i-22:0/0:0) + Docosanoyl-CoA => Coenzyme A + TG(a-25:0/i-22:0/22:0); enzyme: Diacylglycerol O-acyltransferase 1 (DGAT1)

## Linked pathways
Glycolysis via Dihydroxyacetone phosphate

## Proteins
Glycerol-3-phosphate acyltransferase 1, mitochondrial (GPAM, Q9HCL2); Glycerol-3-phosphate dehydrogenase [NAD(+)], cytoplasmic (GPD1, P21695); 1-acyl-sn-glycerol-3-phosphate acyltransferase alpha (AGPAT1, Q99943); Diacylglycerol O-acyltransferase 1 (DGAT1, O75907); Phosphatidate phosphatase LPIN1 (LPIN1, Q14693)

## Metabolites
Anteisopentacosanoyl-CoA; Coenzyme A; DG(a-25:0/i-22:0/0:0); Dihydroxyacetone phosphate; Docosanoyl-CoA; Glycerol 3-phosphate; Hydrogen Ion; Isodocosanoyl-CoA; LPA(a-25:0/0:0); NAD; NADH; PA(a-25:0/i-22:0); Phosphate; TG(a-25:0/i-22:0/22:0); Water

## References
PMID 18238778, PMID 21873652, PMID 16214399, PMID 8944226, PMID 24549054, PMID 7772607, PMID 14702039, PMID 17974005